Cardiolipin Biosynthesis CL(10:0/16:1(9Z)/20:0/26:0) (PW005570)

Organism: Saccharomyces cerevisiae S288C
Source: YMDB

Proteins:
Probable 1-acyl-sn-glycerol-3-phosphate acyltransferase (SLC1, YDL052C, P33333); Glycerol-3-phosphate O-acyltransferase 1 (GPT1, YBL011W, P32784); Glycerol-3-phosphate O-acyltransferase 2 (GPT2, YKR067W, P36148); Lysophospholipid acyltransferase (ALE1, YOR175C, Q08548); CDP-diacylglycerol--glycerol-3-phosphate 3-phosphatidyltransferase (PGS1, YCL004W, P25578); Phosphatidate cytidylyltransferase (CDS1, YBR029C, P38221); Cardiolipin synthase (CRD1, YDL142C, Q07560); Lipase 5 (TGL5, YOR081C, Q12043); Lipase 4 (TGL4, YKR089C, P36165); Phosphatidylglycerophosphatase GEP4, mitochondrial (GEP4, YHR100C, P38812); Taz1p (N1NWI7); Cld1p (N1P9W4); Mitochondrial distribution and morphology protein 35 (MDM35, YKL053C-A, O60200); Mitochondrial distribution and morphology protein 10 (MDM10, YAL010C, P18409); Maintenance of mitochondrial morphology protein 1 (MMM1, YLL006W, P41800); Mitochondrial distribution and morphology protein 34 (MDM34, YGL219C, P53083); Phosphatidate cytidylyltransferase, mitochondrial (TAM41, YGR046W, P53230); Protein UPS1, mitochondrial (UPS1, YLR193C, Q05776); Lysophosphatidic acid:oleoyl-CoA acyltransferase 1 (LOA1, YPR139C, Q06508); Mitochondrial distribution and morphology protein 12 (MDM12, YOL009C, Q92328)

Metabolites:
Coenzyme A; Glycerol 3-phosphate; Pyrophosphate; LPA(16:0/0:0); Cytidine triphosphate; Palmityl-CoA; Dihydroxyacetone phosphate; Cytidine monophosphate; NADPH; NADP; hexadec-2-enoyl-CoA; palmitoyl-CoA; hydron; water; phosphate; PA(16:0/16:1(9Z)); CL(10:0/16:1(9Z)/20:0/26:0); 1-MLCL(0:0/10:0/16:1(9Z)/20:0); 2-MLCL(10:0/16:1(9Z)/20:0/0:0); CDP-DG(10:0/16:1(9Z)); CDP-DG(20:0/26:0); PA(10:0/16:1(9Z)); PGP(16:0/16:0); PG(16:0/16:0); Glycerone phosphate

Reactions of these enzymes among the pathway's metabolites:
1. PA(10:0/16:1(9Z)) + Hydrogen Ion + Cytidine triphosphate => Pyrophosphate + CDP-DG(10:0/16:1(9Z)); enzyme: Phosphatidate cytidylyltransferase (CDS1), Phosphatidate cytidylyltransferase, mitochondrial (TAM41)
2. CDP-DG(10:0/16:1(9Z)) + Glycerol 3-phosphate => PGP(16:0/16:0) + Hydrogen Ion + Cytidine monophosphate; enzyme: CDP-diacylglycerol--glycerol-3-phosphate 3-phosphatidyltransferase (PGS1)
3. PGP(16:0/16:0) + water => phosphate + PG(16:0/16:0); enzyme: Phosphatidylglycerophosphatase GEP4, mitochondrial (GEP4)
4. PG(16:0/16:0) + CDP-DG(20:0/26:0) => Cytidine monophosphate + Hydrogen Ion + CL(10:0/16:1(9Z)/20:0/26:0); enzyme: Cardiolipin synthase (CRD1)
5. CL(10:0/16:1(9Z)/20:0/26:0) => 1-MLCL(0:0/10:0/16:1(9Z)/20:0); enzyme: Cld1p (N1P9W4)
6. 2-MLCL(10:0/16:1(9Z)/20:0/0:0) => CL(10:0/16:1(9Z)/20:0/26:0); enzyme: Taz1p (N1NWI7)